One subsystem of bin1_SPAdes_re-assembly_contigs.fa_assembly.RAST.mdl (vicru93/Community-scale-metabolic-modelling-in-AD), a genome-scale metabolic model of an organism or community that the file does not name: 9 reactions and 15 genes.
The model file names no subsystems; reactions are grouped by the subsystem or pathway that their identifiers have in BiGG, VMH, KEGG or MetaCyc, so a group may be only a fragment of its pathway.

reaction | equation | compartment | EC | gene rule | PMID
Chorismate pyruvatemutase | Chorismate -> Prephenate | cytosol | 5.4.99.5 | (bin1_SPAdes_re-assembly_contigs.fa_assembly.RAST.CDS.873_mRNA and bin1_SPAdes_re-assembly_contigs.fa_assembly.RAST.CDS.873 and bin1_SPAdes_re-assembly_contigs.fa_assembly.RAST.CDS.1962) or bin1_SPAdes_re-assembly_contigs.fa_assembly.RAST.CDS.1962 | -
Prephenate:NAD+ oxidoreductase(decarboxylating) | NAD + Prephenate -> NADH + CO2 + p-hydroxyphenylpyruvate | cytosol | 1.3.1.12 | bin1_SPAdes_re-assembly_contigs.fa_assembly.RAST.CDS.1319 or (bin1_SPAdes_re-assembly_contigs.fa_assembly.RAST.CDS.809 and bin1_SPAdes_re-assembly_contigs.fa_assembly.RAST.CDS.809_mRNA) | -
Prephenate:NADP+ oxidoreductase(decarboxylating) | NADP + Prephenate -> NADPH + CO2 + p-hydroxyphenylpyruvate | cytosol | 1.3.1.13 | bin1_SPAdes_re-assembly_contigs.fa_assembly.RAST.CDS.1319 | -
prephenate hydro-lyase (decarboxylating; phenylpyruvate-forming) | H+ + Prephenate -> H2O + CO2 + Phenylpyruvate | cytosol | 4.2.1.91, 4.2.1.51 | (bin1_SPAdes_re-assembly_contigs.fa_assembly.RAST.CDS.873_mRNA and bin1_SPAdes_re-assembly_contigs.fa_assembly.RAST.CDS.873 and bin1_SPAdes_re-assembly_contigs.fa_assembly.RAST.CDS.1962) or bin1_SPAdes_re-assembly_contigs.fa_assembly.RAST.CDS.1962 | -
L-arogenate:2-oxoglutarate aminotransferase | Oxaloacetate + Pretyrosine <-> L-Aspartate + Prephenate | cytosol | 2.6.1.57, 2.6.1.78 | bin1_SPAdes_re-assembly_contigs.fa_assembly.RAST.CDS.863 | -
Shikimate:NADP+ 3-oxidoreductase | NADP + Shikimate <-> NADPH + H+ + 3-Dehydroshikimate | cytosol | 1.1.1.282, 1.1.1.25 | bin1_SPAdes_re-assembly_contigs.fa_assembly.RAST.CDS.1910 and bin1_SPAdes_re-assembly_contigs.fa_assembly.RAST.CDS.1911 and bin1_SPAdes_re-assembly_contigs.fa_assembly.RAST.CDS.1911_mRNA and bin1_SPAdes_re-assembly_contigs.fa_assembly.RAST.CDS.1910_mRNA | -
Phosphoenolpyruvate:3-phosphoshikimate 5-O-(1-carboxyvinyl)-transferase | Phosphoenolpyruvate + 3-phosphoshikimate <-> Phosphate + 5-O--1-Carboxyvinyl-3-phosphoshikimate | cytosol | 2.5.1.19 | bin1_SPAdes_re-assembly_contigs.fa_assembly.RAST.CDS.809 and bin1_SPAdes_re-assembly_contigs.fa_assembly.RAST.CDS.809_mRNA | -
2-amino-3,7-dideoxy-D-threo-hept-6-ulosonate dehydrogenase (cyclyzing) | H2O + NAD + 2-Amino-3,7-dideoxy-D-threo-hept-6-ulosonic acid -> NADH + NH3 + H+ + 5-Dehydroquinate | cytosol | 1.4.1.-, 1.4.1.24 | bin1_SPAdes_re-assembly_contigs.fa_assembly.RAST.CDS.1187 and bin1_SPAdes_re-assembly_contigs.fa_assembly.RAST.CDS.1187_mRNA | -
3-Dehydroquinate hydro-lyase | 5-Dehydroquinate -> H2O + 3-Dehydroshikimate | cytosol | 4.2.1.10 | bin1_SPAdes_re-assembly_contigs.fa_assembly.RAST.CDS.1390_mRNA and bin1_SPAdes_re-assembly_contigs.fa_assembly.RAST.CDS.1390 | -

Subsystem: Phenylalanine, tyrosine and tryptophan biosynthesis